Valine, leucine, and isoleucine metabolism in an organism or community that the file does not name
Subsystem of P1_G9 (Mvgnu/glyclact), a genome-scale metabolic model of an organism or community that the file does not name. It holds 18 reactions and 22 genes.
The model file names no subsystems; reactions are grouped by the subsystem or pathway that their identifiers have in BiGG, VMH, KEGG or MetaCyc, so a group may be only a fragment of its pathway.

reaction | equation | compartment | EC | gene rule | PMID
DHAD1: Dihydroxy-acid dehydratase (2,3-dihydroxy-3-methylbutanoate) | (R)-2,3-Dihydroxy-3-methylbutanoate => 3-Methyl-2-oxobutanoate + H2O | cytosol | 4.2.1.9 | IAELPNJJ_04549 | -
IPPS: 2-isopropylmalate synthase | 3-Methyl-2-oxobutanoate + Acetyl-CoA + H2O => 3-Carboxy-3-hydroxy-4-methylpentanoate + CoA + H+ | cytosol | 2.3.3.13 | IAELPNJJ_03449 | -
IPPMIb: 2-isopropylmalate hydratase | 2-Isopropylmaleate + H2O <=> 3-Carboxy-3-hydroxy-4-methylpentanoate | cytosol | 4.2.1.33 | IAELPNJJ_03451 or (IAELPNJJ_03451 and IAELPNJJ_03452) | -
VALTA: Valine transaminase | 2-Oxoglutarate + L-Valine <=> 3-Methyl-2-oxobutanoate + L-Glutamate | cytosol | 2.6.1.42, 2.6.1.6 | IAELPNJJ_04548 | -
VPAMTr: Valine-pyruvate aminotransferase | 3-Methyl-2-oxobutanoate + L-Alanine <=> Pyruvate + L-Valine | cytosol | 2.6.1.66 | IAELPNJJ_01567 or IAELPNJJ_03097 | -
ACHBS: 2-aceto-2-hydroxybutanoate synthase | 2-Oxobutanoate + H+ + Pyruvate => (S)-2-Aceto-2-hydroxybutanoate + CO2 | cytosol | 2.2.1.6 | (IAELPNJJ_01438 and IAELPNJJ_01439) or (IAELPNJJ_03445 and IAELPNJJ_03446) or (IAELPNJJ_04546 and IAELPNJJ_04547) | -
KARA2: Ketol-acid reductoisomerase (2-Acetolactate) | (S)-2-Aceto-2-hydroxybutanoate + H+ + NADPH <=> (R)-2,3-Dihydroxy-3-methylpentanoate + NADP+ | cytosol | 1.1.1.86 | IAELPNJJ_04553 | -
DHAD2: Dihydroxy-acid dehydratase (2,3-dihydroxy-3-methylpentanoate) | (R)-2,3-Dihydroxy-3-methylpentanoate => (S)-3-Methyl-2-oxopentanoate + H2O | cytosol | 4.2.1.9 | IAELPNJJ_04549 | -
ILETA: Isoleucine transaminase | 2-Oxoglutarate + L-Isoleucine <=> (S)-3-Methyl-2-oxopentanoate + L-Glutamate | cytosol | 2.6.1.42 | IAELPNJJ_04548 | -
LEUTAi: Leucine transaminase (irreversible) | 4-Methyl-2-oxopentanoate + L-Glutamate => 2-Oxoglutarate + L-Leucine | cytosol | 2.6.1.42, 2.6.1.6, 2.6.1.67 | IAELPNJJ_04281 or IAELPNJJ_04548 | -
ACLS: Acetolactate synthase | H+ + 2 Pyruvate => (S)-2-Acetolactate + CO2 | cytosol | 2.2.1.6 | IAELPNJJ_04546 or (IAELPNJJ_01438 and IAELPNJJ_01439) or (IAELPNJJ_03445 and IAELPNJJ_03446) or (IAELPNJJ_04546 and IAELPNJJ_04547) | -
KARA1: Ketol-acid reductoisomerase (2,3-dihydroxy-3-methylbutanoate) | (R)-2,3-Dihydroxy-3-methylbutanoate + NADP+ <=> (S)-2-Acetolactate + H+ + NADPH | cytosol | 1.1.1.383, 1.1.1.86 | IAELPNJJ_04553 | -
IPMD: 3-isopropylmalate dehydrogenase | 3-Carboxy-2-hydroxy-4-methylpentanoate + NAD+ => 3-Carboxy-4-methyl-2-oxopentanoate + H+ + NADH | cytosol | 1.1.1.85 | IAELPNJJ_03023 or IAELPNJJ_03450 | -
OMCDC: 2-Oxo-4-methyl-3-carboxypentanoate decarboxylation | 3-Carboxy-4-methyl-2-oxopentanoate + H+ => 4-Methyl-2-oxopentanoate + CO2 | cytosol | 1.1.1.85 | IAELPNJJ_03450 (can also be spontaneous) | -
IPPMIa: 3-isopropylmalate dehydratase | 3-Carboxy-2-hydroxy-4-methylpentanoate <=> 2-Isopropylmaleate + H2O | cytosol | 4.2.1.33 | IAELPNJJ_03451 or (IAELPNJJ_03451 and IAELPNJJ_03452) | -
MMSAD1: Methylmalonate semialdehyde dehydrogenase | 2-Methyl-3-oxopropanoate + CoA + NAD+ => CO2 + NADH + Propanoyl-CoA | cytosol | 1.2.1.27 | - | -
THRD_L: L-threonine deaminase | L-Threonine => 2-Oxobutanoate + Ammonium | cytosol | 4.3.1.19 | IAELPNJJ_02574 or IAELPNJJ_03008 or IAELPNJJ_03920 or IAELPNJJ_04550 or IAELPNJJ_04665 | -
ilvg: Isoleucine biosynthesi step i | 2-Oxobutanoate + Hydroxy ethyl Thiamin diphosphate => (S)-2-Aceto-2-hydroxybutanoate + Thiamine diphosphate | cytosol | - | IAELPNJJ_04546 or (IAELPNJJ_01438 and IAELPNJJ_01439) or (IAELPNJJ_03445 and IAELPNJJ_03446) | -

Genes: IAELPNJJ_01438, IAELPNJJ_01439, IAELPNJJ_03445, IAELPNJJ_03446, IAELPNJJ_04546, IAELPNJJ_04547, IAELPNJJ_04549, IAELPNJJ_04548, IAELPNJJ_03023, IAELPNJJ_03450, IAELPNJJ_03451, IAELPNJJ_03452, IAELPNJJ_03449, IAELPNJJ_04553, IAELPNJJ_04281, IAELPNJJ_02574, IAELPNJJ_03008, IAELPNJJ_03920, IAELPNJJ_04550, IAELPNJJ_04665, IAELPNJJ_01567, IAELPNJJ_03097